One subsystem of iYL1228 strain model iKP_SP1188, a genome-scale metabolic model of Klebsiella pneumoniae strain iKP_SP1188: 15 reactions and 14 genes.

1. Phosphoribosylpyrophosphate synthetase, EC 2.7.6.1
   ATP C10H12N5O13P3 + Alpha-D-Ribose 5-phosphate <=> AMP C10H12N5O7P + H+ + 5-Phospho-alpha-D-ribose 1-diphosphate  (cytosol)
   Genes: KPSP_03643

2. ATP phosphoribosyltransferase, EC 2.4.2.17
   ATP C10H12N5O13P3 + 5-Phospho-alpha-D-ribose 1-diphosphate => Diphosphate + 1-(5-Phosphoribosyl)-ATP  (cytosol)
   Genes: KPSP_02220

3. Phosphoribosyl-ATP pyrophosphatase, EC 3.6.1.31
   H2O + 1-(5-Phosphoribosyl)-ATP => H+ + Diphosphate + 1-(5-Phosphoribosyl)-AMP  (cytosol)
   Genes: KPSP_02227

4. Phosphoribosyl-AMP cyclohydrolase, EC 3.5.4.19
   H2O + 1-(5-Phosphoribosyl)-AMP => 1-(5-Phosphoribosyl)-5-[(5-phosphoribosylamino)methylideneamino]imidazole-4-carboxamide  (cytosol)
   Genes: KPSP_02227

5. 1-(5-phosphoribosyl)-5-[(5-phosphoribosylamino)methylideneamino)imidazole-4-carboxamide isomerase, EC 5.3.1.16
   1-(5-Phosphoribosyl)-5-[(5-phosphoribosylamino)methylideneamino]imidazole-4-carboxamide <=> 5-[(5-phospho-1-deoxyribulos-1-ylamino)methylideneamino]-1-(5-phosphoribosyl)imidazole-4-carboxamide  (cytosol)
   Genes: KPSP_02225

6. Imidazole-glycerol-3-phosphate synthase, EC 2.4.2.-, 4.1.3.-, 4.3.2.
   L-Glutamine + 5-[(5-phospho-1-deoxyribulos-1-ylamino)methylideneamino]-1-(5-phosphoribosyl)imidazole-4-carboxamide => 5-Amino-1-(5-Phospho-D-ribosyl)imidazole-4-carboxamide + D-erythro-1-(Imidazol-4-yl)glycerol 3-phosphate + L-Glutamate + H+  (cytosol)
   Genes: KPSP_02226 and KPSP_02224

7. Imidazoleglycerol-phosphate dehydratase, EC 4.2.1.19
   D-erythro-1-(Imidazol-4-yl)glycerol 3-phosphate => H2O + 3-(Imidazol-4-yl)-2-oxopropyl phosphate  (cytosol)
   Genes: KPSP_02223

8. Histidinol-phosphate transaminase, EC 2.6.1.9
   L-Glutamate + 3-(Imidazol-4-yl)-2-oxopropyl phosphate => 2-Oxoglutarate + L-Histidinol phosphate  (cytosol)
   Genes: KPSP_02222

9. Histidinol-phosphatase, EC 3.1.3.15
   H2O + L-Histidinol phosphate => L-Histidinol + Phosphate  (cytosol)
   Genes: KPSP_02223

10. Histidinol dehydrogenase, EC 1.1.1.23
   H2O + L-Histidinol + 2 NAD+ => 3 H+ + L-Histidine + 2 NADH  (cytosol)
   Genes: KPSP_02221

11. Histidase r, EC 4.3.1.3
   L-Histidine <=> Ammonium + Urocanate C6H5N2O2  (cytosol)
   Genes: KPSP_02656

12. Urocanase, EC 4.2.1.49
   H2O + Urocanate C6H5N2O2 => 4-Imidazolone-5-propanoate  (cytosol)
   Genes: KPSP_02655

13. Imidazolonepropionase, EC 3.5.2, 3.5.2.7
   4-Imidazolone-5-propanoate + H2O => N-Formimidoyl-L-glutamate + H+  (cytosol)
   Genes: KPSP_02652

14. Formimidoylglutamase, EC 3.5.3.8
   N-Formimidoyl-L-glutamate + H2O + H+ => Formamide + L-Glutamate  (cytosol)
   Genes: KPSP_02653

15. FORAMD, EC 3.5.1.49
   Formamide + H2O => Formate + Ammonium  (cytosol)
   Genes: KPSP_01224

Subsystem: Histidine Metabolism